Fructose and mannose metabolism in Escherichia coli O8 (strain IAI1)
Subsystem of Path2Models BMID000000140518, a genome-scale metabolic model of Escherichia coli O8 (strain IAI1). It holds 32 reactions and 71 genes.
The model assigns no subsystems; reactions are grouped by the KEGG pathway of their KEGG reaction, so a group may be only a fragment of its pathway. Arrows are two-way because the pipeline did not curate directions.

- D-fructofuranose 1,6-bisphosphate(4-) <=> D-glyceraldehyde 3-phosphate + glycerone phosphate in the intracellular. D-fructose-1,6-bisphosphate D-glyceraldehyde-3-phosphate-lyase (glycerone-phosphate-forming) (EC 4.1.2.13), encoded by ECIAI1_2171 or ECIAI1_3045 or MetaCyc_GJ84_1547_MONOMER or MetaCyc_GJ84_1855_MONOMER or MetaCyc_GJ84_2866_MONOMER or MetaCyc_GJ84_4101_MONOMER or MetaCyc_GJ84_2199_MONOMER or MetaCyc_GJ84_3078_MONOMER.
- glycerone phosphate <=> D-glyceraldehyde 3-phosphate in the intracellular. D-glyceraldehyde-3-phosphate aldose-ketose-isomerase (EC 5.3.1.1), encoded by ECIAI1_4124 or MetaCyc_GJ84_4141_MONOMER.
- D-glyceraldehyde + glycerone phosphate <=> D-fructofuranose 1-phosphate(2-) in the intracellular. D-Fructose 1-phosphate D-glyceraldehyde-3-phosphate-lyase (EC 4.1.2.13), encoded by ECIAI1_2171 or ECIAI1_3045 or MetaCyc_GJ84_1547_MONOMER or MetaCyc_GJ84_1855_MONOMER or MetaCyc_GJ84_2866_MONOMER or MetaCyc_GJ84_4101_MONOMER or MetaCyc_GJ84_2199_MONOMER or MetaCyc_GJ84_3078_MONOMER.
- 2 H(+) + Protein histidine + D-fructofuranose 1-phosphate(2-) <=> beta-D-fructofuranose + Protein N(pi)-phospho-L-histidine in the intracellular. Protein-N(pai)-phosphohistidine:sugar N(pai)-phosphotransferase (EC 2.7.1.69), encoded by ECIAI1_2247 or ECIAI1_2249.
- 2 H(+) + Protein histidine + D-sorbitol-6-phosphate <=> D-mannitol + Protein N(pi)-phospho-L-histidine in the intracellular. Protein-N(pai)-phosphohistidine:sugar N(pai)-phosphotransferase (EC 2.7.1.69), encoded by ECIAI1_3058 or ECIAI1_3059 or ECIAI1_3769.
- 2 H(+) + D-mannopyranose 6-phosphate(2-) + Protein histidine <=> D-mannopyranose + Protein N(pi)-phospho-L-histidine in the intracellular. Protein-N(pai)-phosphohistidine:sugar N(pai)-phosphotransferase (EC 2.7.1.69), encoded by ECIAI1_1886 or ECIAI1_1887 or ECIAI1_1888 or ECIAI1_3064 or ECIAI1_3065 or ECIAI1_3066 or ECIAI1_3067.
- 2 H(+) + D-glucitol 6-phosphate + Protein histidine <=> D-glucitol + Protein N(pi)-phospho-L-histidine in the intracellular. Protein-N(pai)-phosphohistidine:sugar N(pai)-phosphotransferase (EC 2.7.1.69), encoded by ECIAI1_2794 or ECIAI1_2795 or ECIAI1_2796.
- H(+) + D-mannopyranose 6-phosphate(2-) + ADP <=> D-mannopyranose + ATP in the intracellular. ATP:D-mannose 6-phosphotransferase (EC 2.7.1.1, 2.7.1.7), encoded by ECIAI1_1886 or ECIAI1_1887 or ECIAI1_1888 or ECIAI1_3064 or ECIAI1_3065 or ECIAI1_3066 or ECIAI1_3067.
- alpha-D-glucose <=> beta-D-fructofuranose in the intracellular. alpha-D-Glucose aldose-ketose-isomerase (EC 5.3.1.5), encoded by ECIAI1_3730.
- H(+) + ADP + beta-D-fructofuranose 6-phosphate(2-) <=> beta-D-fructofuranose + ATP in the intracellular. ATP:D-fructose 6-phosphotransferase (EC 2.7.1.1, 2.7.1.4), encoded by ECIAI1_0394 or ECIAI1_2427 or MetaCyc_GJ84_393_MONOMER or MetaCyc_GJ84_2453_MONOMER.
- H(+) + ADP + D-fructofuranose 1-phosphate(2-) <=> beta-D-fructofuranose + ATP in the intracellular. ATP:D-fructose 1-phosphotransferase (EC 2.7.1.3), encoded by ECIAI1_2247 or ECIAI1_2249.
- H(+) + D-fructofuranose 1,6-bisphosphate(4-) + ADP <=> ATP + D-fructofuranose 1-phosphate(2-) in the intracellular. ATP:D-fructose-1-phosphate 6-phosphotransferase (EC 2.7.1.56), encoded by ECIAI1_2248 or MetaCyc_GJ84_2274_MONOMER.
- (S)-lactaldehyde + glycerone phosphate <=> L-rhamnulose 1-phosphate(2-) in the intracellular. L-Rhamnulose-1-phosphate lactaldehyde-lyase (EC 4.1.2.19), encoded by ECIAI1_4107 or MetaCyc_GJ84_4125_MONOMER.
- H(+) + L-rhamnulose 1-phosphate(2-) + ADP <=> L-rhamnulose + ATP in the intracellular. ATP:L-rhamnulose 1-phosphotransferase (EC 2.7.1.5), encoded by ECIAI1_4109 or MetaCyc_GJ84_4127_MONOMER.
- L-rhamnulose <=> L-rhamnopyranose in the intracellular. L-Rhamnose ketol-isomerase (EC 5.3.1.14), encoded by ECIAI1_4108 or MetaCyc_GJ84_4126_MONOMER.
- L-rhamnofuranose <=> L-rhamnopyranose in the intracellular. R02438, no gene assigned.
- (S)-lactaldehyde + glycerone phosphate <=> L-fuculose 1-phosphate(2-) in the intracellular. L-Fuculose-1-phosphate lactaldehyde-lyase (EC 4.1.2.17), encoded by ECIAI1_2910 or MetaCyc_GJ84_2936_MONOMER.
- H(+) + L-fuculose 1-phosphate(2-) + ADP <=> L-fuculose + ATP in the intracellular. ATP:L-fuculose 1-phosphotransferase (EC 2.7.1.51), encoded by ECIAI1_2913 or MetaCyc_GJ84_2939_MONOMER.
- L-fuculose <=> L-fucose in the intracellular. L-fucose aldose-ketose-isomerase (EC 5.3.1.25, 5.3.1.3), encoded by ECIAI1_2912 or MetaCyc_GJ84_2938_MONOMER.
- H(+) + D-fructofuranose 1,6-bisphosphate(4-) + ADP <=> ATP + beta-D-fructofuranose 6-phosphate(2-) in the intracellular. ATP:D-fructose-6-phosphate 1-phosphotransferase (EC 2.7.1.11), encoded by ECIAI1_1781 or ECIAI1_4121 or ECIAI1_4130 or ECIAI1_4464 or MetaCyc_GJ84_1801_MONOMER or MetaCyc_GJ84_4138_MONOMER.
- H2O + D-fructofuranose 1,6-bisphosphate(4-) <=> beta-D-fructofuranose 6-phosphate(2-) + phosphate in the intracellular. D-Fructose-1,6-bisphosphate 1-phosphohydrolase (EC 3.1.3.11), encoded by ECIAI1_4130 or ECIAI1_4464 or ECIAI1_1781 or ECIAI1_4121 or MetaCyc_GJ84_4147_MONOMER or MetaCyc_GJ84_4470_MONOMER.
- H(+) + NADH(2-) + beta-D-fructofuranose 6-phosphate(2-) <=> NAD(+) + D-sorbitol-6-phosphate in the intracellular. D-Mannitol-1-phosphate:NAD+ 5-oxidoreductase (EC 1.1.1.140, 1.1.1.17), encoded by ECIAI1_3770 or MetaCyc_GJ84_2831_MONOMER.
- H(+) + NADH(2-) + beta-D-fructofuranose 6-phosphate(2-) <=> D-glucitol 6-phosphate + NAD(+) in the intracellular. D-sorbitol-6-phosphate:NAD 2-oxidoreductase (EC 1.1.1.140), encoded by ECIAI1_2797.
- beta-D-fructofuranose 6-phosphate(2-) <=> D-mannopyranose 6-phosphate(2-) in the intracellular. D-mannose-6-phosphate aldose-ketose-isomerase (EC 5.3.1.8), encoded by ECIAI1_1664 or MetaCyc_GJ84_1682_MONOMER.
- alpha-D-mannose 1-phosphate(2-) <=> D-mannopyranose 6-phosphate(2-) in the intracellular. D-mannose 6-phosphate 1,6-phosphomutase (EC 5.4.2.8), encoded by ECIAI1_2103 or ECIAI1_2123 or MetaCyc_GJ84_2129_MONOMER or MetaCyc_GJ84_2149_MONOMER.
- H(+) + D-fructofuranose 1,6-bisphosphate(4-) + phosphate <=> diphosphate(3-) + beta-D-fructofuranose 6-phosphate(2-) in the intracellular. diphosphate:D-fructose-6-phosphate 1-phosphotransferase (EC 2.7.1.90), encoded by ECIAI1_1781 or ECIAI1_4121 or ECIAI1_4130 or ECIAI1_4464.
- H(+) + GTP + alpha-D-mannose 1-phosphate(2-) <=> diphosphate(3-) + GDP-alpha-D-mannose in the intracellular. GTP:alpha-D-mannose-1-phosphate guanylyltransferase (EC 2.7.7.13), encoded by ECIAI1_2104 or ECIAI1_2124 or MetaCyc_GJ84_2130_MONOMER.
- H2O + GDP-4-dehydro-6-deoxy-alpha-D-mannose(2-) <=> GDP-alpha-D-mannose in the intracellular. GDP-mannose 4,6-hydro-lyase (GDP-4-dehydro-6-deoxy-D-mannose-forming) (EC 4.2.1.47), encoded by ECIAI1_2128 or MetaCyc_GJ84_2154_MONOMER.
- H(+) + GDP-alpha-D-mannose + phosphate <=> H(+) + GDP(2-) + alpha-D-mannose 1-phosphate(2-) in the intracellular. GDP:D-mannose-1-phosphate guanylyltransferase (EC 2.7.7.22), encoded by ECIAI1_2104 or ECIAI1_2124 or MetaCyc_GJ84_2130_MONOMER or MetaCyc_GJ84_2150_MONOMER.
- H(+) + 2-(alpha-D-mannosyl)-3-phosphonatoglycerate(3-) + GDP(2-) <=> H(+) + 3-phospho-D-glycerate + GDP-alpha-D-mannose in the intracellular. GDP-mannose:3-phosphoglycerate 3-a-D-mannosyltransferase (EC 2.4.1.217), no gene assigned.
- H(+) + GDP-4-dehydro-6-deoxy-alpha-D-mannose(2-) + NADPH <=> GDP-beta-L-fucose(2-) + NADP(+) in the intracellular. GDP-L-fucose:NADP+ 4-oxidoreductase (3,5-epimerizing) (EC 1.1.1.271), encoded by ECIAI1_2127 or MetaCyc_GJ84_2152_MONOMER.
- 2-(alpha-D-mannosyl)-D-glycerate + phosphate <=> 2-(alpha-D-mannosyl)-3-phosphonatoglycerate(3-) + H2O in the intracellular. alpha-D-mannosyl-3-phosphoglycerate phosphohydrolase (EC 3.1.3.70), encoded by ECIAI1_2035 or MetaCyc_GJ84_2057_MONOMER.